Transport, Outer Membrane in an organism or community that the file does not name
Subsystem of ML_bin_26_pep (JianfengLiu1/Biohydrogen_GEMs_iMeta), a genome-scale metabolic model of an organism or community that the file does not name. It holds 3 reactions.
The model file names no subsystems; reactions are grouped by the subsystem or pathway that their identifiers have in BiGG, VMH, KEGG or MetaCyc, so a group may be only a fragment of its pathway.

1. Co transport via diffusion (extracellular to periplasm) (COt_1)
   Carbon monoxide [extracellular space] <-> Carbon monoxide [periplasm]
   Genes: none (spontaneous)

Boundary reactions, periplasm, both ways: Flavin adenine dinucleotide oxidized; 3 hydroxyhexanoic acid.